One subsystem of SRR9220364.asm1 (Gibbons-Lab/2021_microbiome_course_data), a genome-scale metabolic model of an organism or community that the file does not name: 12 reactions and 15 genes.
The model file names no subsystems; reactions are grouped by the subsystem or pathway that their identifiers have in BiGG, VMH, KEGG or MetaCyc, so a group may be only a fragment of its pathway.

reaction | equation | compartment | EC | gene rule | PMID
(S)-alpha-hydroxyglutarate dehydrogenase | (S)-2-Hydroxyglutarate + NAD+ <=> 2-Oxoglutarate + H+ + NADH | cytosol | 1.1.1.272, 1.1.1.399 | k141_21_140 | -
Glycerate kinase | ATP + (R)-Glycerate => D-Glycerate 2-phosphate + ADP + H+ | cytosol | 2.7.1.165, 2.7.1.31 | k141_7_22 | -
Homoserine dehydrogenase  NADH   irreversible | L-Aspartate 4-semialdehyde + H+ + NADH => L-Homoserine + NAD+ | cytosol | 1.1.1.3 | k141_28_13 | -
Phosphoglycerate dehydrogenase | 3-Phospho-D-glycerate + NAD+ => 3-Phosphohydroxypyruvate + H+ + NADH | cytosol | 1.1.1.95 | k141_21_140 or k141_24_132 or k141_9_553 | -
Phosphoserine transaminase | 3-Phosphohydroxypyruvate + L-Glutamate => 2-Oxoglutarate + O-Phospho-L-serine | cytosol | 2.6.1.52 | k141_24_52 | -
Phosphoserine phosphatase (L-serine) | H2O + O-Phospho-L-serine => Phosphate + L-Serine | cytosol | 3.1.3.3 | k141_23_42 or k141_9_90 or (k141_13_41 and k141_9_90) | -
Glycine hydroxymethyltransferase, reversible | L-Serine + 5,6,7,8-Tetrahydrofolate <=> Glycine + H2O + 5,10-Methylenetetrahydrofolate | cytosol | 2.1.2.1 | k141_9_478 | -
L-serine deaminase | L-Serine => Ammonium + Pyruvate | cytosol | 4.3.1.15, 4.3.1.17, 4.3.1.19 | k141_16_4 or k141_9_209 | -
Phospho-L-serine phosphatase (periplasmic) | H2O + O-Phospho-L-serine => Phosphate + L-Serine | periplasm | 3.1.3.3 | k141_18_17 | -
Sarcosine oxidase | H2O + O2 + Sarcosine => Formaldehyde + Glycine + Hydrogen peroxide | cytosol | 1.5.3.1 | - | -
D-serine deaminase | D-Serine => Ammonium + Pyruvate | cytosol | 4.3.1.18 | k141_9_209 | -
L-threonine dehydrogenase | NAD+ + L-Threonine => L-2-Amino-3-oxobutanoate + H+ + NADH | cytosol | 1.1.1.103 | k141_24_33 or k141_9_381 | -

Subsystem: Glycine and Serine Metabolism